A KEGG organism pathway
Organism: Listeria monocytogenes La111 (serotype 1/2a) (Prokaryotes > Bacteria > Bacilli > Listeria)
Derived from the reference map by orthology, which does not show that the pathway is active here.

Reaction sequence 1
(1) beta-D-Glucose 6-phosphate => D-Glucono-1,5-lactone 6-phosphate. beta-D-Glucose 6-phosphate + NADP+ <=> D-Glucono-1,5-lactone 6-phosphate + NADPH + H+ (R02736, EC 1.1.1.363, 1.1.1.49). Catalysed by glucose-6-phosphate 1-dehydrogenase: BN418_2371. Alternatively: beta-D-Glucose 6-phosphate + NAD+ <=> D-Glucono-1,5-lactone 6-phosphate + NADH + H+ (R10907, EC 1.1.1.363). Catalysed by glucose-6-phosphate 1-dehydrogenase: BN418_2371.
(2) D-Glucono-1,5-lactone 6-phosphate => 6-Phospho-D-gluconate. D-Glucono-1,5-lactone 6-phosphate + H2O <=> 6-Phospho-D-gluconate (R02035, EC 3.1.1.31). Catalysed by 6-phosphogluconolactonase: BN418_0640.
(3) 6-Phospho-D-gluconate => D-Ribulose 5-phosphate. 6-Phospho-D-gluconate + NADP+ <=> D-Ribulose 5-phosphate + CO2 + NADPH + H+ (R01528, EC 1.1.1.44). Catalysed by 6-phosphogluconate dehydrogenase: BN418_1619. Alternatively: 6-Phospho-D-gluconate + NAD+ <=> D-Ribulose 5-phosphate + CO2 + NADH + H+ (R10221, EC 1.1.1.343). Catalysed by 6-phosphogluconate dehydrogenase: BN418_1619.
(4) D-Ribulose 5-phosphate <=> D-Xylulose 5-phosphate (R01529, EC 5.1.3.1). Catalysed by ribulose-phosphate 3-epimerase: BN418_2187, BN418_0849, BN418_3141, BN418_3144, BN418_0570, BN418_0577.
(5) From the product of step 3: D-Ribulose 5-phosphate <=> D-Ribose 5-phosphate. D-Ribose 5-phosphate <=> D-Ribulose 5-phosphate (R01056, EC 5.3.1.6). Catalysed by ribose 5-phosphate isomerase A: BN418_1183; ribose 5-phosphate isomerase B: BN418_0386, BN418_0850, BN418_3145, BN418_3158, BN418_0569.
(6) D-Ribose 5-phosphate + D-Xylulose 5-phosphate <=> Sedoheptulose 7-phosphate + D-Glyceraldehyde 3-phosphate. Sedoheptulose 7-phosphate + D-Glyceraldehyde 3-phosphate <=> D-Ribose 5-phosphate + D-Xylulose 5-phosphate (R01641, EC 2.2.1.1). Catalysed by transketolase: BN418_0382, BN418_0383, BN418_1245, BN418_1246, BN418_3142, BN418_1541.
(7) Sedoheptulose 7-phosphate + D-Glyceraldehyde 3-phosphate <=> D-Erythrose 4-phosphate + D-Fructose 6-phosphate (R08575, EC 2.2.1.2). Catalysed by transaldolase: BN418_0384, BN418_3247.
(8) D-Erythrose 4-phosphate + D-Xylulose 5-phosphate <=> D-Fructose 6-phosphate + D-Glyceraldehyde 3-phosphate. D-Fructose 6-phosphate + D-Glyceraldehyde 3-phosphate <=> D-Erythrose 4-phosphate + D-Xylulose 5-phosphate (R01067, EC 2.2.1.1). Catalysed by transketolase: BN418_0382, BN418_0383, BN418_1245, BN418_1246, BN418_3142, BN418_1541.
(9) D-Fructose 6-phosphate <=> alpha-D-Glucose 6-phosphate. alpha-D-Glucose 6-phosphate <=> D-Fructose 6-phosphate (R13199, EC 5.3.1.9). Catalysed by glucose-6-phosphate isomerase: BN418_2812.
(10) alpha-D-Glucose 6-phosphate <=> beta-D-Glucose 6-phosphate (R02739, EC 5.3.1.9). Catalysed by glucose-6-phosphate isomerase: BN418_2812.

Reaction sequence 2 (genes listed for only part of it)
(1) D-Ribulose 5-phosphate + Formaldehyde <=> D-arabino-Hex-3-ulose 6-phosphate. Reaction R05338. No gene is listed for this step.
(2) D-arabino-Hex-3-ulose 6-phosphate <=> D-Fructose 6-phosphate. Reaction R05339. No gene is listed for this step.
(3) D-Fructose 6-phosphate => D-Fructose 1,6-bisphosphate. ATP + D-Fructose 6-phosphate <=> ADP + D-Fructose 1,6-bisphosphate (R00756, EC 2.7.1.11). Catalysed by 6-phosphofructokinase 1: BN418_1839.
(4) D-Fructose 1,6-bisphosphate <=> D-Glyceraldehyde 3-phosphate. D-Fructose 1,6-bisphosphate <=> Glycerone phosphate + D-Glyceraldehyde 3-phosphate (R01068, EC 4.1.2.13). Catalysed by fructose-bisphosphate aldolase, class II: BN418_0401, BN418_2571, BN418_2572.

Further reactions
2-Dehydro-3-deoxy-6-phospho-D-gluconate <=> D-Glyceraldehyde 3-phosphate + Pyruvate (R05605, EC 4.1.2.14). Catalysed by 2-dehydro-3-deoxyphosphogluconate aldolase / (4S)-4-hydroxy-2-oxoglutarate aldolase: BN418_2360.
D-Ribose 5-phosphate <=> 5-Phospho-alpha-D-ribose 1-diphosphate. ATP + D-Ribose 5-phosphate <=> AMP + 5-Phospho-alpha-D-ribose 1-diphosphate (R01049, EC 2.7.6.1). Catalysed by ribose-phosphate pyrophosphokinase: BN418_0209, BN418_0582.
D-Fructose 1,6-bisphosphate => D-Fructose 6-phosphate. D-Fructose 1,6-bisphosphate + H2O <=> D-Fructose 6-phosphate + Orthophosphate (R00762, EC 3.1.3.11). Catalysed by fructose-1,6-bisphosphatase III: BN418_0981.
alpha-D-Glucose 6-phosphate <=> beta-D-Fructose 6-phosphate (R02740, EC 5.3.1.9). Catalysed by glucose-6-phosphate isomerase: BN418_2812.
alpha-D-Ribose 1-phosphate <=> D-Ribose 5-phosphate (R01057, EC 5.4.2.2, 5.4.2.7). Catalysed by phosphoglucomutase: BN418_2931; phosphopentomutase: BN418_2344.
2-Deoxy-D-ribose 1-phosphate <=> 2-Deoxy-D-ribose 5-phosphate (R02749, EC 5.4.2.7). Catalysed by phosphopentomutase: BN418_2344.
2-Deoxy-D-ribose 5-phosphate <=> D-Glyceraldehyde 3-phosphate. 2-Deoxy-D-ribose 5-phosphate <=> D-Glyceraldehyde 3-phosphate + Acetaldehyde (R01066, EC 4.1.2.4). Catalysed by deoxyribose-phosphate aldolase: BN418_2395.

Compounds on the reference map, across all species
Pyruvate; D-Glucose; D-Fructose 6-phosphate; D-Ribose 5-phosphate; D-Glyceraldehyde 3-phosphate; 5-Phospho-alpha-D-ribose 1-diphosphate; D-Ribose; 3-Phospho-D-glycerate; D-Glucono-1,5-lactone; D-Ribulose 5-phosphate; 2-Dehydro-3-deoxy-D-gluconate; beta-D-Glucose; D-Xylulose 5-phosphate; D-Gluconic acid; D-Glycerate; D-Erythrose 4-phosphate; 6-Phospho-D-gluconate; D-Fructose 1,6-bisphosphate; D-Glyceraldehyde; alpha-D-Ribose 1-phosphate; 2-Phospho-D-glycerate; alpha-D-Glucose 6-phosphate; 2-Deoxy-D-ribose 1-phosphate; 2-Deoxy-D-ribose 5-phosphate; D-Ribose 1,5-bisphosphate; beta-D-Glucose 6-phosphate; D-Ribulose 1,5-bisphosphate; 6-Phospho-2-dehydro-D-gluconate; D-Glucono-1,5-lactone 6-phosphate; Deoxyribose; Sedoheptulose; 2-Amino-2-deoxy-D-gluconate; 2-Dehydro-3-deoxy-6-phospho-D-gluconate; Sedoheptulose 7-phosphate; D-arabino-Hex-3-ulose 6-phosphate; 2-Keto-D-gluconic acid; D-Glucosaminate-6-phosphate

This pathway is Pentose phosphate pathway - Listeria monocytogenes La111 (serotype 1/2a).
KEGG pathway lmoe00030
Class: Metabolism > Carbohydrate metabolism

The pentose phosphate pathway is a process of glucose turnover that produces NADPH as reducing equivalents and pentoses as essential parts of nucleotides. There are two different phases in the pathway. One is irreversible oxidative phase in which glucose-6P is converted to ribulose-5P by oxidative decarboxylation, and NADPH is generated. The other is reversible non-oxidative phase in which phosphorylated sugars are interconverted to generate xylulose-5P, ribulose-5P, and ribose-5P. Phosphoribosyl pyrophosphate (PRPP) formed from ribose-5P is an activated compound used in the biosynthesis of histidine and purine/pyrimidine nucleotides. This pathway map also shows the Entner-Doudoroff pathway where 6-P-gluconate is dehydrated and then cleaved into pyruvate and glyceraldehyde-3P.

Modules complete in this genome
Pentose phosphate pathway (Pentose phosphate cycle) (M00004)
PRPP biosynthesis, ribose-5P => PRPP (M00005)
Pentose phosphate pathway, oxidative phase, glucose-6P => ribulose-5P (M00006)
Pentose phosphate pathway, non-oxidative phase, fructose-6P => ribose-5P (M00007)

Related pathways
Glycolysis / Gluconeogenesis; Pentose and glucuronate interconversions; Galactose metabolism; Purine metabolism; Pyrimidine metabolism; Histidine metabolism; Glyoxylate and dicarboxylate metabolism; Vitamin B6 metabolism
